Coproplasma_avistercoris_corn_gapFilled_adapted (ParkinsonLab/Chicken_microbiome): Reactions with no subsystem (part 1 of 2)
Organism: an organism or community that the file does not name
315 reactions and 31 genes.

1. sulfate-transporting ATPase, EC 3.6.3.25
   H2O [cytosol] + ATP [cytosol] + Sulfate [extracellular space] → H+ [cytosol] + ADP [cytosol] + Phosphate [cytosol] + Sulfate [cytosol]

2. Bacterial Gram-negative biomass reaction
   34.9229 H2O + 0.00394667 TPP + 40.1655 ATP + 0.00394667 NAD + 0.00394667 NADP + 0.249808 L-Glutamate + 0.249808 L-Glutamine + 0.00394667 FAD + 0.145888 L-Methionine + 0.00394667 S-Adenosyl-L-methionine + 0.00394667 CoA + 0.204843 L-Serine + 0.228825 L-Aspartate + 0.487626 L-Alanine + 0.581554 Glycine + 0.203371 GTP + 0.32575 L-Lysine + 0.228825 L-Asparagine + 0.00729432 Sulfate + 0.136423 UTP + 0.126317 CTP + 0.0539586 L-Tryptophan + 0.175865 L-Phenylalanine + 0.1309 L-Tyrosine + 0.0869334 L-Cysteine + 0.00394667 Tetrahydrofolate + 0.00394667 10-Formyltetrahydrofolate + 0.00394667 5-Methyltetrahydrofolate + 0.280785 L-Arginine + 0.427672 L-Leucine + 0.0246833 dATP + 0.0899311 L-Histidine + 0.401692 L-Valine + 0.240815 L-Threonine + 0.025486 dGTP + 0.275789 L-Isoleucine + 0.00394667 Heme + 0.00729432 Mn2+ + 0.00729432 Zn2+ + 0.00394667 Putrescine + 0.00729432 Co2+ + 0.00394667 Spermidine + 0.00729432 fe3 + 0.00729432 Ca2+ + 0.00729432 Cu2+ + 0.00729432 Fe2+ + 0.00729432 K+ + 0.209839 L-Proline + 0.00394667 ACP + 0.00729432 Mg + 0.025486 dCTP + 0.0246833 TTP + 0.00729432 Cl- + 0.00394667 GSH + 0.00394667 Pyridoxal phosphate + 0.00394667 Riboflavin + 0.00394667 Calomide + 0.00394667 Siroheme + 0.0104045 Phosphatidylglycerol dioctadecanoyl + 0.0104045 Stearoylcardiolipin (B. subtilis) + 0.0104045 Diisoheptadecanoylphosphatidylglycerol + 0.0104045 Isoheptadecanoylcardiolipin (B. subtilis) + 0.0104045 Dianteisoheptadecanoylphosphatidylglycerol + 0.0104045 Anteisoheptadecanoylcardiolipin (B. subtilis) + 0.0104045 phosphatidylethanolamine dioctadecanoyl + 0.0104045 Dianteisoheptadecanoylphosphatidylethanolamine + 0.0104045 Diisoheptadecanoylphosphatidylethanolamine + 0.0137989 core oligosaccharide lipid A + 0.0137989 Bactoprenyl diphosphate + 0.0137989 Peptidoglycan polymer (n subunits) → 40 H+ + 40 ADP + 39.9927 Phosphate + 0.731926 PPi + 0.0137989 Peptidoglycan polymer (n-1 subunits) + 0.00394667 apo-ACP + 0.00394667 Dimethylbenzimidazole + 0.00394667 Cobinamide + Biomass  (cytosol)

3. Nicotinate-nucleotide:dimethylbenzimidazole phospho-D-ribosyltransferase, EC 2.4.2.21
   Nicotinate ribonucleotide + Dimethylbenzimidazole ⇌ H+ + Niacin + alpha-Ribazole 5'-phosphate  (cytosol)

4. Nicotinate D-ribonucleotide:diphosphate phosphoribosyltransferase, EC 2.4.2.11
   PRPP + Niacin → PPi + Nicotinate ribonucleotide  (cytosol)

5. alpha-ribazole 5-phosphate phosphatase, EC 3.1.3.73
   H2O + alpha-Ribazole 5'-phosphate → Phosphate + alpha-Ribazole  (cytosol)

6. Adenosylcobalamin 5'-phosphate synthase, EC 2.7.8.26
   alpha-Ribazole + Adenosylcobinamide-GDP ⇌ H+ + GMP + Calomide  (cytosol)

7. ATP:GMP phosphotransferase, EC 2.7.4.8
   H+ + ATP + GMP ⇌ ADP + GDP  (cytosol)

8. ATP:cobinamide Cobeta-adenosyltransferase, EC 2.5.1.17
   ATP + Cobinamide ⇌ Triphosphate + Adenosyl cobinamide  (cytosol)

9. rxn04413, EC 2.7.1.156
   GTP + Adenosyl cobinamide → H+ + GDP + Adenosyl cobinamide phosphate  (cytosol)

10. Adenosyl cobinamide phosphate guanyltransferase, EC 2.7.7.62
   GTP + Adenosyl cobinamide phosphate ⇌ PPi + Adenosylcobinamide-GDP  (cytosol)

11. CoA:apo-[acyl-carrier-protein] pantetheinephosphotransferase, EC 2.7.8.7
   CoA + apo-ACP ⇌ H+ + Adenosine 3-5-bisphosphate + ACP  (cytosol)

12. Adenosine 3',5'-bisphosphate 3'-phosphohydrolase, EC 3.1.3.7
   H2O + Adenosine 3-5-bisphosphate → Phosphate + AMP  (cytosol)

13. Malonyl-CoA:[acyl-carrier-protein] S-malonyltransferase, EC 2.3.1.85, 2.3.1.86
   ACP + Malonyl-CoA → CoA + Malonyl-acyl-carrierprotein-  (cytosol)

14. dodecanoyl-[acyl-carrier-protein]:malonyl-[acyl-carrier-protein] C-acyltransferase (decarboxylating), EC 2.3.1.85, 2.3.1.86
   H+ + Dodecanoyl-ACP + Malonyl-acyl-carrierprotein- → CO2 + ACP + 3-oxotetradecanoyl-acp  (cytosol)

15. (3R)-3-Hydroxytetradecanoyl-[acyl-carrier-protein]:NADP+ oxidoreductase, EC 1.1.1.100
   NADP + HMA ⇌ H+ + NADPH + 3-oxotetradecanoyl-acp  (cytosol)

16. glycerol-3-phosphate acyltransferase (C14:0), EC 2.3.1.15
   Glycerol-3-phosphate + Myristoyl-ACP ⇌ ACP + 1-tetradecanoyl-sn-glycerol 3-phosphate  (cytosol)

17. rhamnosyltransferase chain A
   CoA + (R)-3-Hydroxydecanoyl-[acyl-carrier protein] ⇌ ACP + (S)-Hydroxydecanoyl-CoA  (cytosol)

18. (S)-Hydroxydecanoyl-CoA:NAD+ oxidoreductase, EC 1.1.1.35
   NAD + (S)-Hydroxydecanoyl-CoA ⇌ H+ + NADH + 3-Oxodecanoyl-CoA  (cytosol)

19. Octanoyl-CoA:acetyl-CoA C-acyltransferase, EC 2.3.1.16
   Acetyl-CoA + Octanoyl-CoA ⇌ CoA + 3-Oxodecanoyl-CoA  (cytosol)

20. Lysophospholipase L1 (2-acylglycerophosphotidate, n-C14:0) (periplasm), EC 3.1.1.5
   H2O + 1-tetradecanoyl-sn-glycerol 3-phosphate ⇌ H+ + Glycerol-3-phosphate + Myristic acid  (cytosol)

21. Phosphatidylglycerol synthase (n-C18:0), EC 2.7.8.5
   Glycerol-3-phosphate + CDP-1,2-dioctadecanoylglycerol → CMP + Phosphatidylglycerophosphate dioctadecanoyl  (cytosol)

22. phosphatidylglycerol phosphate phosphatase (n-C18:0), EC 3.1.3.27
   H2O + Phosphatidylglycerophosphate dioctadecanoyl → H+ + Phosphate + Phosphatidylglycerol dioctadecanoyl  (cytosol)

23. stearoyl-cardiolipin synthase
   2 Phosphatidylglycerol dioctadecanoyl ⇌ Glycerol + Stearoylcardiolipin (B. subtilis)  (cytosol)

24. isoheptadecanoyl-cardiolipin synthase
   2 Diisoheptadecanoylphosphatidylglycerol ⇌ Glycerol + Isoheptadecanoylcardiolipin (B. subtilis)  (cytosol)

25. anteisoheptadecanoyl-cardiolipin synthase
   2 Dianteisoheptadecanoylphosphatidylglycerol ⇌ Glycerol + Anteisoheptadecanoylcardiolipin (B. subtilis)  (cytosol)

26. acyl-CoA:sn-glycerol-3-phosphate 1-O-acyltransferase, EC 2.3.1.15
   Glycerol-3-phosphate + strcoa → CoA + 1-octadecanoyl-sn-glycerol 3-phosphate  (cytosol)

27. stearoyl-1-acylglycerol-3-phosphate O-acyltransferase, EC 2.3.1.51
   H+ + strcoa + 1-octadecanoyl-sn-glycerol 3-phosphate → CoA + 1,2-dioctadecanoyl-sn-glycerol 3-phosphate  (cytosol)

28. CDP-diacylglycerol synthetase (n-C18:0), EC 2.7.7.41
   CTP + 1,2-dioctadecanoyl-sn-glycerol 3-phosphate → H+ + PPi + CDP-1,2-dioctadecanoylglycerol  (cytosol)

29. Phosphatidylserine syntase (n-C18:0), EC 2.7.8.8
   L-Serine + CDP-1,2-dioctadecanoylglycerol → 2 H+ + CMP + phosphatidylserine dioctadecanoyl  (cytosol)

30. Phosphatidylserine decarboxylase (n-C18:0), EC 4.1.1.65
   2 H+ + phosphatidylserine dioctadecanoyl → CO2 + phosphatidylethanolamine dioctadecanoyl  (cytosol)

31. isoheptadecanoyl-glycerol-3-phosphate O-acyltransferase, EC 2.3.1.15
   Glycerol-3-phosphate + fa11coa → CoA + 1-isoheptadecanoyl-sn-glycerol 3-phosphate  (cytosol)

32. isoheptadecanoyl-1-acylglycerol-3-phosphate O-acyltransferase, EC 2.3.1.51
   fa11coa + 1-isoheptadecanoyl-sn-glycerol 3-phosphate → H+ + CoA + 1,2-diisoheptadecanoyl-sn-glycerol 3-phosphate  (cytosol)

33. isoheptadecanoyl-phosphatidate cytidylyltransferase, EC 2.7.7.41
   CTP + 1,2-diisoheptadecanoyl-sn-glycerol 3-phosphate ⇌ H+ + PPi + CDP-1,2-diisoheptadecanoylglycerol  (cytosol)

34. isoheptadecanoyl-CDPdiacylglycerol-serine O-phosphatidyltransferase, EC 2.7.8.8
   L-Serine + CDP-1,2-diisoheptadecanoylglycerol → 2 H+ + CMP + Diisoheptadecanoylphosphatidylserine  (cytosol)

35. isoheptadecanoyl-phosphatidylserine decarboxylase, EC 4.1.1.65
   2 H+ + Diisoheptadecanoylphosphatidylserine ⇌ CO2 + Diisoheptadecanoylphosphatidylethanolamine  (cytosol)

36. isoheptadecanoyl-CDPdiacylglycerol:sn-glycerol-3-phosphate 3-phosphatidyltransferase, EC 2.7.8.5
   Glycerol-3-phosphate + CDP-1,2-diisoheptadecanoylglycerol ⇌ CMP + Diisoheptadecanoylphosphatidylglycerophosphate  (cytosol)

37. isoheptadecanoyl-Phosphatidylglycerophosphate phosphohydrolase, EC 3.1.3.27
   H2O + Diisoheptadecanoylphosphatidylglycerophosphate → H+ + Phosphate + Diisoheptadecanoylphosphatidylglycerol  (cytosol)

38. anteisoheptadecanoyl-glycerol-3-phosphate O-acyltransferase, EC 2.3.1.15
   Glycerol-3-phosphate + fa12coa → CoA + 1-anteisoheptadecanoyl-sn-glycerol 3-phosphate  (cytosol)

39. anteisoheptadecanoyl-1-acylglycerol-3-phosphate O-acyltransferase, EC 2.3.1.51
   fa12coa + 1-anteisoheptadecanoyl-sn-glycerol 3-phosphate → H+ + CoA + 1,2-dianteisoheptadecanoyl-sn-glycerol 3-phosphate  (cytosol)

40. anteisoheptadecanoyl-phosphatidate cytidylyltransferase, EC 2.7.7.41
   CTP + 1,2-dianteisoheptadecanoyl-sn-glycerol 3-phosphate ⇌ H+ + PPi + CDP-1,2-dianteisoheptadecanoylglycerol  (cytosol)

41. anteisoheptadecanoyl-CDPdiacylglycerol-serine O-phosphatidyltransferase, EC 2.7.8.8
   L-Serine + CDP-1,2-dianteisoheptadecanoylglycerol → 2 H+ + CMP + Dianteisoheptadecanoylphosphatidylserine  (cytosol)

42. anteisoheptadecanoyl-phosphatidylserine decarboxylase, EC 4.1.1.65
   2 H+ + Dianteisoheptadecanoylphosphatidylserine ⇌ CO2 + Dianteisoheptadecanoylphosphatidylethanolamine  (cytosol)

43. anteisoheptadecanoyl-CDPdiacylglycerol:sn-glycerol-3-phosphate 3-phosphatidyltransferase, EC 2.7.8.5
   Glycerol-3-phosphate + CDP-1,2-dianteisoheptadecanoylglycerol ⇌ CMP + Dianteisoheptadecanoylphosphatidylglycerophosphate  (cytosol)

44. anteisoheptadecanoyl-Phosphatidylglycerophosphate phosphohydrolase, EC 3.1.3.27
   H2O + Dianteisoheptadecanoylphosphatidylglycerophosphate → H+ + Phosphate + Dianteisoheptadecanoylphosphatidylglycerol  (cytosol)

45. Tetradecanoate transport via proton symport
   H+ [extracellular space] + Myristic acid [extracellular space] ⇌ H+ [cytosol] + Myristic acid [cytosol]

46. fatty-acyl-ACP synthase (n-C12:0ACP), mitochondrial
   3 H+ + 2 NADPH + Decanoyl-ACP + Malonyl-acyl-carrierprotein- → CO2 + H2O + 2 NADP + Dodecanoyl-ACP + ACP  (cytosol)

47. Endotoxin Synthesis (lauroyl transferase), EC 2.3.1.-, 2.3.1.241
   Dodecanoyl-ACP + kdo2-lipid iva → ACP + Lauroyl-KDO2-lipid IV(A)  (cytosol)

48. Endotoxin Synthesis (myristoyl transferase), EC 2.3.1.-
   Myristoyl-ACP + Lauroyl-KDO2-lipid IV(A) → ACP + kdo2-lipid a  (cytosol)

49. heptosyltransferase I (LPS core synthesis), EC 2.4.-.-
   kdo2-lipid a + ADP-L-glycero-D-manno-heptose → ADP + heptosyl-kdo2-lipidA  (cytosol)

50. heptosyltransferase II (LPS core synthesis), EC 2.-.-.-
   ADP-L-glycero-D-manno-heptose + heptosyl-kdo2-lipidA ⇌ ADP + heptosyl-heptosyl-kdo2-lipidA  (cytosol)

51. LPS heptose kinase I (LPS core synthesis)
   ATP + heptosyl-heptosyl-kdo2-lipidA → H+ + ADP + phospho-heptosyl-heptosyl-kdo2-lipidA  (cytosol)

52. heptosyltransferase III (LPS core synthesis)
   ADP-L-glycero-D-manno-heptose + phospho-heptosyl-heptosyl-kdo2-lipidA ⇌ ADP + heptosyl-phospho-heptosyl-heptosyl-kdo2-lipidA  (cytosol)

53. LPS heptose kinase II (LPS core synthesis)
   ATP + heptosyl-phospho-heptosyl-heptosyl-kdo2-lipidA → H+ + ADP + phospho-heptosyl-phospho-heptosyl-heptosyl-kdo2-lipidA  (cytosol)

54. 3-deoxy-D-manno-octulosonic acid transferase III (LPS core biosynthesis)
   CMP-KDO + phospho-heptosyl-phospho-heptosyl-heptosyl-kdo2-lipidA → H+ + CMP + kdo-phospho-heptosyl-phospho-heptosyl-heptosyl-kdo2-lipidA  (cytosol)

55. rhamnosyltransferase I (LPS core biosynthesis)
   4 H+ + kdo-phospho-heptosyl-phospho-heptosyl-heptosyl-kdo2-lipidA + dTDP-rhamnose → dTDP + inner core oligosaccharide lipid A  (cytosol)

56. ATP:dTDP phosphotransferase, EC 2.7.4.6
   ATP + dTDP ⇌ ADP + TTP  (cytosol)

57. dTTP:alpha-D-galactose-1-phosphate thymidylyltransferase, EC 2.7.7.32
   TTP + D-Galactose 1-phosphate ⇌ PPi + dTDP-galactose  (cytosol)

58. glucosyltransferase I (LPS core synthesis)
   UDP-glucose + inner core oligosaccharide lipid A → 4 H+ + UDP + glucosyl-inner core oligosaccharide lipid A  (cytosol)

59. galactosyltransferase I (LPS core synthesis)
   UDP-glucose + glucosyl-inner core oligosaccharide lipid A ⇌ UDP + galactosyl-glucosyl-inner core oligosaccharide lipid A  (cytosol)

60. glucosyltransferase II (LPS core synthesis)
   UDP-glucose + galactosyl-glucosyl-inner core oligosaccharide lipid A ⇌ UDP + glucosyl-galactosyl-glucosyl-inner core oligosaccharide lipid A  (cytosol)

61. glucosyltransferase III (LPS core synthesis)
   UDP-glucose + glucosyl-galactosyl-glucosyl-inner core oligosaccharide lipid A ⇌ UDP + glucosyl-glucosyl-galactosyl-glucosyl-inner core oligosaccharide lipid A  (cytosol)

62. heptosyltransferase IV (LPS core synthesis)
   ADP-L-glycero-D-manno-heptose + glucosyl-glucosyl-galactosyl-glucosyl-inner core oligosaccharide lipid A ⇌ ADP + core oligosaccharide lipid A  (cytosol)

63. Peptidoglycan subunit synthesis
   Peptidoglycan polymer (n-1 subunits) + Undecaprenyl-diphospho-N-acetylmuramoyl--N-acetylglucosamine-L-ala-D-glu-meso-2-6-diaminopimeloyl-D-ala-D-ala ⇌ Bactoprenyl diphosphate + Peptidoglycan polymer (n subunits)  (cytosol)

64. Undecaprenyl-diphosphate phosphohydrolase, EC 3.6.1.27
   H2O + Bactoprenyl diphosphate → 2 H+ + Phosphate + Undecaprenylphosphate  (cytosol)

65. UDP-N-acetylmuramoyl-L-alanyl-gamma-D-glutamyl-meso-2,6-diaminopimeloyl-D-alanyl-D-alanine:undecaprenyl-phosphate phospho-N-acetylmuramoyl-pentapeptide-transferase, EC 2.7.8.13
   Undecaprenylphosphate + UDP-N-acetylmuramoyl-L-alanyl-D-glutamyl-6-carboxy-L-lysyl-D-alanyl- D-alanine ⇌ UMP + Undecaprenyl-diphospho-N-acetylmuramoyl-L-alanyl-D-glutamyl-meso-2-6-diaminopimeloyl-D-alanyl-D-alanine  (cytosol)

66. UDP-N-acetyl-D-glucosamine:undecaprenyl-diphospho-N-acetylmuramoyl-L-alanyl-gamma-D-glutamyl-meso-2,6-diaminopimeloyl-D-alanyl-D-alanine 4-beta-N-acetylglucosaminlytransferase, EC 2.4.1.227
   UDP-N-acetylglucosamine + Undecaprenyl-diphospho-N-acetylmuramoyl-L-alanyl-D-glutamyl-meso-2-6-diaminopimeloyl-D-alanyl-D-alanine ⇌ UDP + Undecaprenyl-diphospho-N-acetylmuramoyl--N-acetylglucosamine-L-ala-D-glu-meso-2-6-diaminopimeloyl-D-ala-D-ala  (cytosol)

67. D-galactose transport via ABC system
   H2O [cytosol] + ATP [cytosol] + Galactose [extracellular space] → H+ [cytosol] + ADP [cytosol] + Phosphate [cytosol] + Galactose [cytosol]
   Genes: k141_736_1417_323

68. putrescine transport via ABC system, EC 3.6.3.31
   H2O [cytosol] + ATP [cytosol] + Putrescine [extracellular space] → H+ [cytosol] + ADP [cytosol] + Phosphate [cytosol] + Putrescine [cytosol]
   Genes: k141_397_3778_4881

69. carboxyspermidine:NADP+ oxidoreductase, EC 1.5.1.-, 1.5.1.43
   H+ + NADPH + L-Aspartate4-semialdehyde + Putrescine ⇌ H2O + NADP + (2S)-2-amino-5-[(3-aminopropyl)amino]pentanoate  (cytosol)

70. carboxyspermidine carboxy-lyase (spermidine-forming), EC 4.1.1.-, 4.1.1.96
   H+ + (2S)-2-amino-5-[(3-aminopropyl)amino]pentanoate → CO2 + Spermidine  (cytosol)

71. D-xylose transport via ABC system
   H2O [cytosol] + ATP [cytosol] + Xylose [extracellular space] → H+ [cytosol] + ADP [cytosol] + Phosphate [cytosol] + Xylose [cytosol]
   Genes: k141_736_1417_323

72. D-xylose transport in via proton symport
   Xylose [extracellular space] + H+ [extracellular space] ⇌ H+ [cytosol] + Xylose [cytosol]

73. L-arabinose transport via ABC system
   H2O [cytosol] + ATP [cytosol] + L-Arabinose [extracellular space] → H+ [cytosol] + ADP [cytosol] + Phosphate [cytosol] + L-Arabinose [cytosol]
   Genes: k141_736_1417_323

74. spermidine transport via ABC system, EC 3.6.3.31
   H2O [cytosol] + ATP [cytosol] + Spermidine [extracellular space] → H+ [cytosol] + ADP [cytosol] + Phosphate [cytosol] + Spermidine [cytosol]
   Genes: k141_397_3778_4902

75. thiosulfate transport via ABC system, EC 3.6.3.25, 7.3.2.d
   H2O [cytosol] + ATP [cytosol] + H2S2O3 [extracellular space] → H+ [cytosol] + ADP [cytosol] + Phosphate [cytosol] + H2S2O3 [cytosol]

76. thiamine transport via ABC system, EC 7.6.2.p
   H2O [cytosol] + ATP [cytosol] + Thiamin [extracellular space] → H+ [cytosol] + ADP [cytosol] + Phosphate [cytosol] + Thiamin [cytosol]
   Genes: k141_726_902_2542

77. ATP:thiamine diphosphotransferase, EC 2.7.6.2
   ATP + Thiamin → H+ + TPP + AMP  (cytosol)

78. Thiamine transporter
   Thiamin [extracellular space] + H+ [extracellular space] ⇌ H+ [cytosol] + Thiamin [cytosol]

79. ferrichrome transport via ABC system
   H2O [cytosol] + ATP [cytosol] + Ferrichrome [extracellular space] → H+ [cytosol] + ADP [cytosol] + Phosphate [cytosol] + Ferrichrome [cytosol]
   Genes: k141_529_1033_1923

80. Uracil permease, EC 2.A.40.-.-
   H+ [extracellular space] + Uracil [extracellular space] ⇌ H+ [cytosol] + Uracil [cytosol]

81. transport of uracil [extraorganism-cytosol](secondary symport)
   H+ [extracellular space] + Uracil [periplasm] ⇌ H+ [cytosol] + Uracil [cytosol]

82. Guanosine ion-coupled transport
   H+ [extracellular space] + Guanosine [extracellular space] ⇌ H+ [cytosol] + Guanosine [cytosol]
   Genes: k141_82_2553_1159

83. transport of guanosine [extraorganism-cytosol](secondary symport)
   H+ [extracellular space] + Guanosine [periplasm] ⇌ H+ [cytosol] + Guanosine [cytosol]
   Genes: k141_82_2553_1159

84. Biotin ABC transporter
   H2O [cytosol] + ATP [cytosol] + BIOT [extracellular space] → H+ [cytosol] + ADP [cytosol] + Phosphate [cytosol] + BIOT [cytosol]

85. Pantothenate reversible transport via proton symport
   H+ [extracellular space] + PAN [extracellular space] ⇌ H+ [cytosol] + PAN [cytosol]
   Genes: k141_726_893_1681

86. Pantothenate sodium symporter (periplasm)
   PAN [extracellular space] + Na+ [extracellular space] ⇌ PAN [cytosol] + Na+ [cytosol]
   Genes: k141_726_893_1681

87. INSt2r
   H+ [extracellular space] + Inosine [extracellular space] ⇌ H+ [cytosol] + Inosine [cytosol]
   Genes: k141_624_7_1725

88. transport of inosine [extraorganism-cytosol](secondary symport)
   H+ [extracellular space] + Inosine [periplasm] ⇌ H+ [cytosol] + Inosine [cytosol]
   Genes: k141_624_7_1725

89. ADNt2r
   H+ [extracellular space] + Adenosine [extracellular space] ⇌ H+ [cytosol] + Adenosine [cytosol]
   Genes: k141_624_7_1725

90. transport of adenosine [extraorganism-cytosol](secondary symport)
   H+ [extracellular space] + Adenosine [periplasm] ⇌ H+ [cytosol] + Adenosine [cytosol]
   Genes: k141_624_7_1725

91. iron (II) transport via ABC system
   H2O [cytosol] + ATP [cytosol] + Fe2+ [extracellular space] → H+ [cytosol] + ADP [cytosol] + Phosphate [cytosol] + Fe2+ [cytosol]
   Genes: k141_273_8551_6809 or k141_397_3778_4881 or k141_506_1137_2411 or k141_529_1033_1923 or k141_529_1937_2674 or k141_546_185_2398 or k141_722_3988_2171 or k141_741_8619_6442

92. protoheme ferro-lyase (protoporphyrin-forming), EC 4.99.1.1
   Fe2+ + Protoporphyrin ⇌ 2 H+ + Heme  (cytosol)

93. heme-transporting ATPase, EC 3.6.3.41
   H2O [cytosol] + ATP [cytosol] + Heme [cytosol] → H+ [cytosol] + ADP [cytosol] + Phosphate [cytosol] + Heme [extracellular space]
   Genes: k141_273_8551_6809

94. Heme transport via ABC system
   H2O [cytosol] + ATP [cytosol] + Heme [extracellular space] → H+ [cytosol] + ADP [cytosol] + Phosphate [cytosol] + Heme [cytosol]
   Genes: k141_273_8551_6809

95. sirohydrochlorin ferrochelatase
   Fe2+ + Sirohydrochlorin ⇌ 2 H+ + Siroheme  (cytosol)

96. Myo-inositol transporter 1
   H+ [extracellular space] + L-Inositol [extracellular space] ⇌ H+ [cytosol] + L-Inositol [cytosol]
   Genes: k141_736_1417_323

97. Na+/myo-inositol symporter (periplasm)
   L-Inositol [extracellular space] + Na+ [extracellular space] ⇌ L-Inositol [cytosol] + Na+ [cytosol]
   Genes: k141_736_1417_323

98. potassium irreversible transport via proton symporter, EC 2.A.37.-.-
   H+ [cytosol] + K+ [extracellular space] ⇌ H+ [extracellular space] + K+ [cytosol]
   Genes: k141_172_1457_2857

99. Na(+)-transporting ATPase, EC 3.6.3.7, 7.2.2.1, 7.2.2.3
   H2O [cytosol] + ATP [cytosol] + Na+ [cytosol] → H+ [cytosol] + ADP [cytosol] + Phosphate [cytosol] + Na+ [extracellular space]
   Genes: k141_134_2645_369 or k141_306_2906_231 or k141_397_3778_4881 or k141_716_6336_7718 or k141_716_3779_5263

100. Xanthosine transport via proton symport
   H+ [extracellular space] + Xanthosine [extracellular space] ⇌ H+ [cytosol] + Xanthosine [cytosol]
   Genes: k141_624_7_1725

101. L-fucose transport via proton symport
   H+ [extracellular space] + L-Fucose [extracellular space] ⇌ H+ [cytosol] + L-Fucose [cytosol]
   Genes: k141_736_1417_323

102. deoxyguanosine transport in via proton symport (periplasm)
   H+ [extracellular space] + Deoxyguanosine [extracellular space] ⇌ H+ [cytosol] + Deoxyguanosine [cytosol]
   Genes: k141_624_7_1725

103. Mercury (Hg+2) ABC transporter (periplasm)
   H2O [cytosol] + ATP [cytosol] + Hg2+ [cytosol] → H+ [cytosol] + ADP [cytosol] + Phosphate [cytosol] + Hg2+ [extracellular space]
   Genes: k141_546_185_2398 or k141_582_3124_5196

104. K(+)-importing ATPase, EC 3.6.3.10, 3.6.3.12, 7.2.2.d
   H2O [cytosol] + ATP [cytosol] + K+ [extracellular space] → H+ [cytosol] + ADP [cytosol] + Phosphate [cytosol] + K+ [cytosol]
   Genes: k141_134_2591_252 or k141_306_2906_231

105. maltotetraose transport via ABC system (periplasm), EC 3.6.3.18, 7.5.2.1
   H2O [cytosol] + ATP [cytosol] + Maltotetraose [extracellular space] → H+ [cytosol] + ADP [cytosol] + Phosphate [cytosol] + Maltotetraose [cytosol]
   Genes: k141_736_1417_335

106. Mg2+-importing ATPase, EC 3.6.3.2, 7.2.2.m
   H2O [cytosol] + ATP [cytosol] + Mg [extracellular space] → H+ [cytosol] + ADP [cytosol] + Phosphate [cytosol] + Mg [cytosol]
   Genes: k141_134_2591_252 or k141_306_2930_246 or k141_692_3440_1296

107. Succinate transport via ABC system
   H2O [cytosol] + ATP [cytosol] + Succinate [extracellular space] → H+ [cytosol] + ADP [cytosol] + Phosphate [cytosol] + Succinate [cytosol]
   Genes: k141_600_2983_1709

108. Transport of succinate, extracellular, EC 2.A.56.-.-
   2 H+ [extracellular space] + Succinate [extracellular space] ⇌ 2 H+ [cytosol] + Succinate [cytosol]

109. Lead (Pb+2) ABC transporter
   H2O [cytosol] + ATP [cytosol] + Pb [cytosol] → H+ [cytosol] + ADP [cytosol] + Phosphate [cytosol] + Pb [extracellular space]
   Genes: k141_546_185_2398 or k141_582_3124_5196 or k141_741_8619_6442

110. H+/K+ gastric/non-gastric P-ATPase and ABC ATPase
   H2O [cytosol] + ATP [cytosol] + K+ [extracellular space] → ADP [cytosol] + Phosphate [cytosol] + H+ [extracellular space] + K+ [cytosol]
   Genes: k141_134_2591_252 or k141_306_2906_231

111. Na+/K+-exchanging ATPase
   H2O [cytosol] + ATP [cytosol] + K+ [extracellular space] + Na+ [cytosol] → H+ [cytosol] + ADP [cytosol] + Phosphate [cytosol] + K+ [cytosol] + Na+ [extracellular space]
   Genes: k141_134_2591_252 or k141_306_2906_231

112. potassium sodium antiporter
   K+ [cytosol] + Na+ [extracellular space] ⇌ K+ [extracellular space] + Na+ [cytosol]
   Genes: k141_172_1457_2857

113. L-arabinose transport via ABC system
   H2O [cytosol] + ATP [cytosol] + D-Arabinose [extracellular space] → H+ [cytosol] + ADP [cytosol] + Phosphate [cytosol] + D-Arabinose [cytosol]
   Genes: k141_736_1417_323

114. 3-deoxy-D-manno-octulosonate D-arabinose-lyase (pyruvate-forming), EC 4.1.2.23
   KDO ⇌ Pyruvate + D-Arabinose  (cytosol)

115. L-Alanine:2-oxoglutarate aminotransferase, EC 2.6.1.2
   2-Oxoglutarate + L-Alanine ⇌ Pyruvate + L-Glutamate  (cytosol)

116. N-Acetylneuraminate pyruvate-lyase (N-acetyl-D-mannosamine-forming), EC 4.1.3.3
   Neu5Ac ⇌ Pyruvate + N-Acetyl-D-mannosamine  (cytosol)

117. ATP:L-glutamate 1-phosphotransferase, EC 2.7.2.13
   H+ + ATP + L-Glutamate ⇌ ADP + L-Glutamyl 1-phosphate  (cytosol)

118. glutamate racemase, EC 5.1.1.3
   L-Glutamate ⇌ D-Glutamate  (cytosol)

119. L-Glutamate:L-cysteine gamma-ligase (ADP-forming), EC 6.3.2.2
   ATP + L-Glutamate + L-Cysteine → H+ + ADP + Phosphate + gamma-Glutamylcysteine  (cytosol)

120. gamma-L-Glutamyl-L-cysteine:glycine ligase (ADP-forming), EC 6.3.2.3
   ATP + Glycine + gamma-Glutamylcysteine → H+ + ADP + Phosphate + GSH  (cytosol)

121. 7,8-dihydropteroate:L-glutamate ligase (ADP-forming), EC 6.3.2.12
   ATP + L-Glutamate + Dihydropteroate → H+ + ADP + Phosphate + Dihydrofolate  (cytosol)

122. 5,6,7,8-Tetrahydrofolate:NAD+ oxidoreductase, EC 1.5.1.3, 1.5.1.4
   NAD + Tetrahydrofolate ⇌ H+ + NADH + Dihydrofolate  (cytosol)

123. GLUt2
   H+ [extracellular space] + L-Glutamate [extracellular space] ⇌ H+ [cytosol] + L-Glutamate [cytosol]

124. D-arabinose aldose-ketose-isomerase, EC 5.3.1.3
   D-Arabinose ⇌ D-Ribulose  (cytosol)

125. D-arabinitol:NAD+ 2-oxidoreductase (D-ribulose-forming), EC 1.1.1.250
   NAD + D-Lyxitol ⇌ H+ + NADH + D-Ribulose  (cytosol)

126. rxn11140
   H2O [cytosol] + ATP [cytosol] + Maltodextrin [extracellular space] → H+ [cytosol] + ADP [cytosol] + Phosphate [cytosol] + Maltodextrin [cytosol]
   Genes: k141_736_1417_323

127. NADH-Ubiquinone Oxidoreductase (Na+ translocating)
   H+ [cytosol] + NADH [cytosol] + 2 Na+ [cytosol] + Ubiquinone-8 [cytosol] → NAD [cytosol] + 2 Na+ [extracellular space] + Ubiquinol-8 [cytosol]
   Genes: k141_172_1457_2857

128. D-mannose transport via ABC system
   H2O [cytosol] + ATP [cytosol] + D-Mannose [extracellular space] → H+ [cytosol] + ADP [cytosol] + Phosphate [cytosol] + D-Mannose [cytosol]
   Genes: k141_736_1417_323

129. D-mannitol transport via ABC system
   H2O [cytosol] + ATP [cytosol] + D-Mannitol [extracellular space] → H+ [cytosol] + ADP [cytosol] + Phosphate [cytosol] + D-Mannitol [cytosol]
   Genes: k141_736_1417_323

130. folate ABC transporter
   H2O [cytosol] + ATP [cytosol] + Folate [extracellular space] → H+ [cytosol] + ADP [cytosol] + Phosphate [cytosol] + Folate [cytosol]
   Genes: k141_726_893_1675

131. H2Ot5
   H2O [extracellular space] ⇌ H2O [cytosol]

132. Ammonia transport via diffusion
   NH3 [extracellular space] ⇌ NH3 [cytosol]

133. CO2 transporter via diffusion
   CO2 [extracellular space] ⇌ CO2 [cytosol]

134. O2 transport via diffusion
   O2 [extracellular space] ⇌ O2 [cytosol]

135. 5-Methylthio-D-ribose transport in/out via proton symport
   H+ [extracellular space] + 5-Methylthio-D-ribose [extracellular space] ⇌ H+ [cytosol] + 5-Methylthio-D-ribose [cytosol]

136. acetate reversible transport via proton symport, EC 2.A.1.13.-
   H+ [extracellular space] + Acetate [extracellular space] ⇌ H+ [cytosol] + Acetate [cytosol]

137. UDP-3-O-[(3R)-3-hydroxymyristoyl]-N-acetylglucosamine amidohydrolase, EC 3.5.1.108
   H2O + UDP-3-O-(beta-hydroxymyristoyl)-N-acetylglucosamine ⇌ Acetate + UDP-3-O-(beta-hydroxymyristoyl)-D-glucosamine  (cytosol)

138. (3R)-3-hydroxymyristoyl-[acyl-carrier protein]:UDP-3-O-[(3R)-3-hydroxymyristoyl]-alpha-D-glucosamine N-acetyltransferase, EC 2.3.1.191
   UDP-3-O-(beta-hydroxymyristoyl)-D-glucosamine + HMA → H+ + ACP + UDP-2,3-bis(3-hydroxytetradecanoyl)glucosamine  (cytosol)

139. UDP-2,3-bis[(3R)-3-hydroxymyristoyl]-alpha-D-glucosamine 2,3-bis[(3R)-3-hydroxymyristoyl]-beta-D-glucosaminyl 1-phosphate phosphohydrolase, EC 3.6.1.54
   H2O + UDP-2,3-bis(3-hydroxytetradecanoyl)glucosamine → 2 H+ + UMP + Lipid X  (cytosol)

140. UDP-2,3-bis(3-hydroxytetradecanoyl)glucosamine:2,3-bis-(3-hydroxytetradecanoyl)-alpha-D-glucosaminyl-1-phosphate 2,3-bis(3-hydroxytetradecanoyl)-glucosaminyltransferase, EC 2.4.1.182
   UDP-2,3-bis(3-hydroxytetradecanoyl)glucosamine + Lipid X ⇌ UDP + Lipid A disaccharide  (cytosol)